glycolysis II (from fructose 6-phosphate) in an organism or community that the file does not name
Subsystem of GCA_025147485.1 (dienerlab/2026_strain_course), a genome-scale metabolic model of an organism or community that the file does not name. It holds 40 reactions and 13 genes.

1. 2-phospho-D-glycerate hydro-lyase (phosphoenolpyruvate-forming), EC 4.2.1.11
   2-Phospho-D-glycerate <=> H2O + Phosphoenolpyruvate  (cytosol)
   Genes: CP102263_1_2128 or CP102263_1_3385
   KEGG R00658; MetaNetX MNXR97932

2. ATP:pyruvate 2-O-phosphotransferase, EC 2.7.1.40
   H+ + ADP + Phosphoenolpyruvate => Pyruvate + ATP  (cytosol)
   Genes: CP102263_1_765
   KEGG R00200; MetaNetX MNXR103371

3. ATP:pyruvate,water phosphotransferase, EC 2.7.9.2
   Pyruvate + H2O + ATP => 3 H+ + Phosphate + AMP + Phosphoenolpyruvate  (cytosol)
   KEGG R00199; MetaNetX MNXR103140

4. GTP:pyruvate 2-O-phosphotransferase, EC 2.7.1.40
   H+ + Phosphoenolpyruvate + GDP => Pyruvate + GTP  (cytosol)
   Genes: CP102263_1_765
   KEGG R00430; MetaNetX MNXR100460

5. CTP:pyruvate 2-O-phosphotransferase, EC 2.7.1.40
   H+ + Phosphoenolpyruvate + CDP => Pyruvate + CTP  (cytosol)
   Genes: CP102263_1_765
   KEGG R00572; MetaNetX MNXR103373

6. CTP:D-fructose-6-phosphate 1-phosphotransferase, EC 2.7.1.11
   CTP + D-fructose-6-phosphate => H+ + CDP + D-fructose-1,6-bisphosphate  (cytosol)
   Genes: CP102263_1_1115 or CP102263_1_3736
   KEGG R00767; MetaNetX MNXR106674

7. D-Fructose-1,6-bisphosphate 1-phosphohydrolase, EC 3.1.3.11
   H2O + D-fructose-1,6-bisphosphate => Phosphate + D-fructose-6-phosphate  (cytosol)
   Genes: CP102263_1_2349
   KEGG R00762; MetaNetX MNXR106670

8. ATP:D-fructose-6-phosphate 1-phosphotransferase, EC 2.7.1.11
   ATP + D-fructose-6-phosphate => H+ + ADP + D-fructose-1,6-bisphosphate  (cytosol)
   Genes: CP102263_1_1115 or CP102263_1_3736
   KEGG R00756; MetaNetX MNXR106666

9. D-fructose-1,6-bisphosphate D-glyceraldehyde-3-phosphate-lyase (glycerone-phosphate-forming), EC 4.1.2.13
   D-fructose-1,6-bisphosphate <=> Glycerone-phosphate + Glyceraldehyde3-phosphate  (cytosol)
   Genes: CP102263_1_2142
   KEGG R01068; MetaNetX MNXR99459

10. D-glyceraldehyde-3-phosphate aldose-ketose-isomerase, EC 5.3.1.1
   Glyceraldehyde3-phosphate <=> Glycerone-phosphate  (cytosol)
   Genes: CP102263_1_160
   KEGG R01015; MetaNetX MNXR104918

11. Sedoheptulose 1,7-bisphosphate D-glyceraldehyde-3-phosphate-lyase, EC 4.1.2.13
   Sedoheptulose 1,7-bisphosphate <=> Glycerone-phosphate + D-Erythrose4-phosphate  (cytosol)
   Genes: CP102263_1_2142
   KEGG R01829; MetaNetX MNXR99461

12. D-Fructose 1-phosphate D-glyceraldehyde-3-phosphate-lyase, EC 4.1.2.13
   D-fructose-1-phosphate <=> Glycerone-phosphate + D-Glyceraldehyde  (cytosol)
   Genes: CP102263_1_2142
   KEGG R02568; MetaNetX MNXR99460

13. beta-D-fructose-1,6-bisphosphate D-glyceraldehyde-3-phosphate-lyase (glycerone-phosphate-forming), EC 4.1.2.13
   1,6-di-O-phosphonato-beta-D-fructofuranose <=> Glycerone-phosphate + Glyceraldehyde3-phosphate  (cytosol)
   Genes: CP102263_1_2142

14. D-Glyceraldehyde-3-phosphate:NAD+ oxidoreductase(phosphorylating), EC 1.2.1.12
   Phosphate + NAD + Glyceraldehyde3-phosphate <=> H+ + NADH + 1,3-Bisphospho-D-glycerate  (cytosol)
   Genes: CP102263_1_1735
   KEGG R01061; MetaNetX MNXR100040

15. ATP:3-phospho-D-glycerate 1-phosphotransferase, EC 2.7.2.3
   ATP + 3-Phosphoglycerate <=> ADP + 1,3-Bisphospho-D-glycerate  (cytosol)
   Genes: CP102263_1_1991
   KEGG R01512; MetaNetX MNXR102538

16. 3-phospho-D-glycerate 1,2-phosphomutase, EC 5.4.2.11
   H+ + 1,3-Bisphospho-D-glycerate => DPG  (cytosol)
   Genes: CP102263_1_3184
   KEGG R01662; MetaNetX MNXR107112

17. 2,3-bisphospho-D-glycerate 2-phosphohydrolase, EC 5.4.2.11
   H2O + DPG => 2 H+ + Phosphate + 3-Phosphoglycerate  (cytosol)
   Genes: CP102263_1_3184

18. 2-Phospho-D-glycerate 2,3-phosphomutase, EC 5.4.2.12
   2-Phospho-D-glycerate <=> 3-Phosphoglycerate  (cytosol)
   Genes: CP102263_1_1387 or CP102263_1_3184 or CP102263_1_628
   KEGG R01518; MetaNetX MNXR102547

19. UTP:D-fructose-6-phosphate 1-phosphotransferase, EC 2.7.1.11
   UTP + D-fructose-6-phosphate => H+ + UDP + D-fructose-1,6-bisphosphate  (cytosol)
   Genes: CP102263_1_1115 or CP102263_1_3736
   KEGG R00769; MetaNetX MNXR106676

20. ITP:D-fructose-6-phosphate 1-phosphotransferase, EC 2.7.1.11
   ITP + D-fructose-6-phosphate => H+ + IDP + D-fructose-1,6-bisphosphate  (cytosol)
   Genes: CP102263_1_1115 or CP102263_1_3736
   KEGG R00770; MetaNetX MNXR106677

21. ITP:pyruvate 2-O-phosphotransferase, EC 2.7.1.40
   H+ + Phosphoenolpyruvate + IDP => Pyruvate + ITP  (cytosol)
   Genes: CP102263_1_765
   KEGG R00724; MetaNetX MNXR103374

22. ITP:Sedoheptulose 7-phosphate 1-phosphotransferase, EC 2.7.1.11
   ITP + Sedoheptulose7-phosphate => H+ + IDP + Sedoheptulose 1,7-bisphosphate  (cytosol)
   Genes: CP102263_1_1115 or CP102263_1_3736

23. ITP:D-Tagatose 6-phosphate 1-phosphotransferase, EC 2.7.1.11
   ITP + D-Tagatose 6-phosphate => H+ + IDP + D-Tagatose 1,6-biphosphate  (cytosol)
   Genes: CP102263_1_1115 or CP102263_1_3736
   KEGG R03239; MetaNetX MNXR108041

24. ITP:D-fructose-6-phosphate 1-phosphotransferase, EC 2.7.1.11
   ITP + 6-O-phosphonato-beta-D-fructofuranose => H+ + IDP + 1,6-di-O-phosphonato-beta-D-fructofuranose  (cytosol)
   Genes: CP102263_1_1115 or CP102263_1_3736

25. beta-D-Fructose 1,6-bisphosphate 1-phosphohydrolase, EC 3.1.3.11
   H2O + 1,6-di-O-phosphonato-beta-D-fructofuranose => Phosphate + 6-O-phosphonato-beta-D-fructofuranose  (cytosol)
   Genes: CP102263_1_2349

26. CTP:D-fructose-6-phosphate 1-phosphotransferase, EC 2.7.1.11
   CTP + 6-O-phosphonato-beta-D-fructofuranose => H+ + CDP + 1,6-di-O-phosphonato-beta-D-fructofuranose  (cytosol)
   Genes: CP102263_1_1115 or CP102263_1_3736

27. Fructose-bisphosphatase, EC 3.1.3.11
   H2O + 1,6-di-O-phosphonato-beta-D-fructofuranose => Phosphate + D-fructose-6-phosphate  (cytosol)
   Genes: CP102263_1_2349

28. UTP:D-fructose-6-phosphate 1-phosphotransferase, EC 2.7.1.11
   UTP + 6-O-phosphonato-beta-D-fructofuranose => H+ + UDP + 1,6-di-O-phosphonato-beta-D-fructofuranose  (cytosol)
   Genes: CP102263_1_1115 or CP102263_1_3736

29. ATP:D-fructose-6-phosphate 1-phosphotransferase, EC 2.7.1.11
   ATP + 6-O-phosphonato-beta-D-fructofuranose => H+ + ADP + 1,6-di-O-phosphonato-beta-D-fructofuranose  (cytosol)
   Genes: CP102263_1_1115 or CP102263_1_3736

30. CTP:Sedoheptulose 7-phosphate 1-phosphotransferase, EC 2.7.1.11
   CTP + Sedoheptulose7-phosphate => H+ + CDP + Sedoheptulose 1,7-bisphosphate  (cytosol)
   Genes: CP102263_1_1115 or CP102263_1_3736

31. CTP:D-Tagatose 6-phosphate 1-phosphotransferase, EC 2.7.1.11
   CTP + D-Tagatose 6-phosphate => H+ + CDP + D-Tagatose 1,6-biphosphate  (cytosol)
   Genes: CP102263_1_1115 or CP102263_1_3736
   KEGG R03237; MetaNetX MNXR108039

32. UTP:pyruvate 2-O-phosphotransferase, EC 2.7.1.40
   H+ + UDP + Phosphoenolpyruvate => Pyruvate + UTP  (cytosol)
   Genes: CP102263_1_765
   KEGG R00659; MetaNetX MNXR103372

33. UTP:Sedoheptulose 7-phosphate 1-phosphotransferase, EC 2.7.1.11
   UTP + Sedoheptulose7-phosphate => H+ + UDP + Sedoheptulose 1,7-bisphosphate  (cytosol)
   Genes: CP102263_1_1115 or CP102263_1_3736

34. UTP:D-Tagatose 6-phosphate 1-phosphotransferase, EC 2.7.1.11
   UTP + D-Tagatose 6-phosphate => H+ + UDP + D-Tagatose 1,6-biphosphate  (cytosol)
   Genes: CP102263_1_1115 or CP102263_1_3736
   KEGG R03238; MetaNetX MNXR108040

35. dATP:pyruvate 2-O-phosphotransferase, EC 2.7.1.40
   H+ + Phosphoenolpyruvate + dADP => Pyruvate + dATP  (cytosol)
   Genes: CP102263_1_765
   KEGG R01138; MetaNetX MNXR97145

36. dGTP:pyruvate 2-O-phosphotransferase, EC 2.7.1.40
   H+ + Phosphoenolpyruvate + dGDP => Pyruvate + dGTP  (cytosol)
   Genes: CP102263_1_765
   KEGG R01858; MetaNetX MNXR95613

37. NTP:pyruvate O2-phosphotransferase, EC 2.7.1.40
   H+ + Phosphoenolpyruvate + NDP => Pyruvate + NTP  (cytosol)
   Genes: CP102263_1_765
   KEGG R02320; MetaNetX MNXR107441

38. ATP:Sedoheptulose 7-phosphate 1-phosphotransferase, EC 2.7.1.11
   ATP + Sedoheptulose7-phosphate => H+ + ADP + Sedoheptulose 1,7-bisphosphate  (cytosol)
   Genes: CP102263_1_1115 or CP102263_1_3736
   KEGG R01843; MetaNetX MNXR102510

39. ATP:D-tagatose-6-phosphate 1-phosphotransferase, EC 2.7.1.11
   ATP + D-Tagatose 6-phosphate => H+ + ADP + D-Tagatose 1,6-biphosphate  (cytosol)
   Genes: CP102263_1_1115 or CP102263_1_3736
   KEGG R03236; MetaNetX MNXR102509

40. 3-Phospho-D-erythronate hydro-lyase, EC 4.2.1.11
   3-Phospho-D-erythronate <=> H2O + Phosphoenol-4-deoxy-3-tetrulosonate  (cytosol)
   Genes: CP102263_1_2128 or CP102263_1_3385
   KEGG R04206; MetaNetX MNXR108733

Genes: CP102263_1_765, CP102263_1_2128, CP102263_1_3385, CP102263_1_1115, CP102263_1_3736, CP102263_1_2349, CP102263_1_160, CP102263_1_1735, CP102263_1_2142, CP102263_1_1991, CP102263_1_3184, CP102263_1_1387, CP102263_1_628